One subsystem of Path2Models BMID000000142565, a genome-scale metabolic model of Stanieria cyanosphaera (strain ATCC 29371 / PCC 7437): 4 reactions and 2 genes.
The model assigns no subsystems; reactions are grouped by the KEGG pathway of their KEGG reaction, so a group may be only a fragment of its pathway. Arrows are two-way because the pipeline did not curate directions.

reaction | equation | compartment | EC | gene rule | PMID
Acetyl-CoA:acetyl-CoA C-acetyltransferase | CoA + acetoacetyl-CoA(4-) <-> 2 acetyl-CoA(4-) | intracellular | 2.3.1.16, 2.3.1.9 | Sta7437_4259 | -
N-Formylanthranilate amidohydrolase | H2O + N-formylanthranilate <-> H(+) + anthranilate + formate | intracellular | 3.5.1.9 | Sta7437_0176 | -
N-Formyl-L-kynurenine amidohydrolase | H(+) + L-kynurenine zwitterion + formate <-> N-formyl-L-kynurenine zwitterion + H2O | intracellular | 3.5.1.9 | Sta7437_0176 | -
Aryl-formylamine amidohydrolase | H2O + 5-hydroxy-N-formylkynurenine <-> H(+) + 5-hydroxy-L-kynurenine + formate | intracellular | 3.5.1.9 | Sta7437_0176 | -

Subsystem: Tryptophan metabolism